Inositol phosphate metabolism in an organism or community that the file does not name
Subsystem of sve_target_model_sco_complete (kaist-sbml/gem), a genome-scale metabolic model of an organism or community that the file does not name. It holds 3 reactions and 6 genes.

1. 1D-myo-inositol 4-phosphate phosphohydrolase
   1D-myo-inositol 4-phosphate(2-) + H2O ⇌ Phosphate + myo-Inositol  (cytoplasm)
   Genes: SVEN_RS32135 or SVEN_RS31135

2. 1-Phosphatidyl-D-myo-inositol inositolphosphohydrolase
   H2O + 1-phosphatidyl-myo-inositol ⇌ 1,2-diacyl-sn-glycerol + 1D-myo-Inositol 1-phosphate  (cytoplasm)
   Genes: SVEN_RS25685 or SVEN_RS36275 or SVEN_RS11020

3. myo-Inositol-hexakisphosphate 3-phosphohydrolase
   1D-myo-inositol hexakisphosphate + H2O ⇌ D-myo-Inositol + Phosphate  (cytoplasm)
   Genes: SVEN_RS00460